# Carbon metabolism - Stutzerimonas chloritidismutans
KEGG pathway pchl01200
Organism: Stutzerimonas chloritidismutans (Prokaryotes > Bacteria > other Gammaproteobacteria > Stutzerimonas)
The steps and any description are KEGG's general ones. This genome's genes are matched to them by orthology.
Only part of this genome's gene assignments is listed here.
Class: Pathway map

Carbon metabolism is the most basic aspect of life. This map presents an overall view of central carbon metabolism, where the number of carbons is shown for each compound denoted by a circle, excluding a cofactor (CoA, CoM, THF, or THMPT) that is replaced by an asterisk. The map contains carbon utilization pathways of glycolysis (map00010), pentose phosphate pathway (map00030), and citrate cycle (map00020), and six known carbon fixation pathways (map00710 and map00720) as well as some pathways of methane metabolism (map00680). The six carbon fixation pathways are: (1) reductive pentose phosphate cycle (Calvin cycle) in plants and cyanobacteria that perform oxygenic photosynthesis, (2) reductive citrate cycle in photosynthetic green sulfur bacteria and some chemolithoautotrophs, (3) 3-hydroxypropionate bi-cycle in photosynthetic green nonsulfur bacteria, two variants of 4-hydroxybutyrate pathways in Crenarchaeota called (4) hydroxypropionate-hydroxybutyrate cycle and (5) dicarboxylate-hydroxybutyrate cycle, and (6) reductive acetyl-CoA pathway in methanogenic bacteria.

Glycolysis (Embden-Meyerhof pathway), glucose => pyruvate (module M00001, complete in this genome):
Step 1: alpha-D-Glucose => alpha-D-Glucose 6-phosphate. ATP + alpha-D-Glucose <=> ADP + alpha-D-Glucose 6-phosphate (R01786, EC 2.7.1.2). Catalysed by glucokinase: LLJ08_07250, LLJ08_08435.
Step 2: alpha-D-Glucose 6-phosphate <=> D-Fructose 6-phosphate (R13199, EC 5.3.1.9). Catalysed by glucose-6-phosphate isomerase: pgi (LLJ08_04090).
Step 3: D-Fructose 6-phosphate => D-Fructose 1,6-bisphosphate. Reaction R00756 or R05805.
Step 4: D-Fructose 1,6-bisphosphate <=> Glycerone phosphate + D-Glyceraldehyde 3-phosphate (R01068, EC 4.1.2.13). Catalysed by fructose-bisphosphate aldolase, class II: fba (LLJ08_01700).
Step 5: Glycerone phosphate <=> D-Glyceraldehyde 3-phosphate. D-Glyceraldehyde 3-phosphate <=> Glycerone phosphate (R01015, EC 5.3.1.1). Catalysed by triosephosphate isomerase (TIM): tpiA (LLJ08_04005).
Step 6: D-Glyceraldehyde 3-phosphate <=> 3-Phospho-D-glyceroyl phosphate. D-Glyceraldehyde 3-phosphate + Orthophosphate + NAD+ <=> 3-Phospho-D-glyceroyl phosphate + NADH + H+ (R01061, EC 1.2.1.12). Catalysed by glyceraldehyde 3-phosphate dehydrogenase (phosphorylating): LLJ08_07310.
Step 7: 3-Phospho-D-glyceroyl phosphate <=> 3-Phospho-D-glycerate. Reaction R01512.
Step 8: 3-Phospho-D-glycerate <=> 2-Phospho-D-glycerate. 2-Phospho-D-glycerate <=> 3-Phospho-D-glycerate (R01518, EC 5.4.2.12). Catalysed by 2,3-bisphosphoglycerate-independent phosphoglycerate mutase: gpmI (LLJ08_00830).
Step 9: 2-Phospho-D-glycerate <=> Phosphoenolpyruvate. 2-Phospho-D-glycerate <=> Phosphoenolpyruvate + H2O (R00658, EC 4.2.1.11). Catalysed by enolase 1/2/3: eno (LLJ08_13780).
Step 10: Phosphoenolpyruvate => Pyruvate. Reaction R00200.

Pentose phosphate pathway, non-oxidative phase, fructose-6P => ribose-5P (module M00007, complete in this genome):
Step 1: D-Fructose 6-phosphate + D-Glyceraldehyde 3-phosphate <=> D-Erythrose 4-phosphate + D-Xylulose 5-phosphate (R01067, EC 2.2.1.1). Catalysed by transketolase: tkt (LLJ08_01675).
Step 2: D-Erythrose 4-phosphate + D-Fructose 6-phosphate <=> Sedoheptulose 7-phosphate + D-Glyceraldehyde 3-phosphate. Sedoheptulose 7-phosphate + D-Glyceraldehyde 3-phosphate <=> D-Erythrose 4-phosphate + D-Fructose 6-phosphate (R08575, EC 2.2.1.2). Catalysed by transaldolase: tal (LLJ08_12960).
Step 3: Sedoheptulose 7-phosphate + D-Glyceraldehyde 3-phosphate <=> D-Ribose 5-phosphate + D-Xylulose 5-phosphate (R01641, EC 2.2.1.1). Catalysed by transketolase: tkt.
Step 4: D-Xylulose 5-phosphate <=> D-Ribulose 5-phosphate. D-Ribulose 5-phosphate <=> D-Xylulose 5-phosphate (R01529, EC 5.1.3.1). Catalysed by ribulose-phosphate 3-epimerase: rpe (LLJ08_17515).
Step 5: D-Ribulose 5-phosphate <=> D-Ribose 5-phosphate. D-Ribose 5-phosphate <=> D-Ribulose 5-phosphate (R01056, EC 5.3.1.6). Catalysed by ribose 5-phosphate isomerase A: rpiA (LLJ08_18590).

Methylcitrate cycle (module M00982, complete in this genome):
Step 1: Oxaloacetate + Propanoyl-CoA <=> 2-Methylcitrate. 2-Methylcitrate + CoA <=> Propanoyl-CoA + Oxaloacetate + H2O (R00931, EC 2.3.3.5). Catalysed by 2-methylcitrate synthase: prpC (LLJ08_11080).
Step 2: 2-Methylcitrate => 2-Methyl-trans-aconitate. 2-Methylcitrate <=> 2-Methyl-trans-aconitate + H2O (R11263, EC 4.2.1.117). Catalysed by 2-methylcitrate dehydratase (2-methyl-trans-aconitate forming): acnD (LLJ08_11075).
Step 3: 2-Methyl-trans-aconitate <=> (Z)-But-2-ene-1,2,3-tricarboxylate (R11264, EC 5.3.3.-). Catalysed by 2-methylaconitate isomerase: prpF (LLJ08_11070).
Step 4: (Z)-But-2-ene-1,2,3-tricarboxylate <=> (2S,3R)-3-Hydroxybutane-1,2,3-tricarboxylate. (2S,3R)-3-Hydroxybutane-1,2,3-tricarboxylate <=> (Z)-But-2-ene-1,2,3-tricarboxylate + H2O (R04425, EC 4.2.1.99). Catalysed by aconitate hydratase 2 / 2-methylisocitrate dehydratase: acnB (LLJ08_11025); aconitate hydratase A / 2-methylisocitrate dehydratase: acnA (LLJ08_12085).
Step 5: (2S,3R)-3-Hydroxybutane-1,2,3-tricarboxylate <=> Succinate. (2S,3R)-3-Hydroxybutane-1,2,3-tricarboxylate <=> Pyruvate + Succinate (R00409, EC 4.1.3.30). Catalysed by isocitrate/methylisocitrate lyase: LLJ08_09705; methylisocitrate lyase: prpB (LLJ08_11085).
Step 6: Succinate <=> Fumarate. Quinone + Succinate <=> Hydroquinone + Fumarate (R02164, EC 1.3.5.1). Catalysed by succinate dehydrogenase flavoprotein subunit: sdhA (LLJ08_11950); succinate dehydrogenase cytochrome b subunit: sdhC (LLJ08_11960); succinate dehydrogenase membrane anchor subunit: sdhD (LLJ08_11955).
Step 7: Fumarate <=> (S)-Malate. Reaction R01082.
Step 8: (S)-Malate => Oxaloacetate. (S)-Malate + Quinone <=> Oxaloacetate + Hydroquinone (R00361, EC 1.1.5.4). Catalysed by malate dehydrogenase (quinone): mqo (LLJ08_15670).

Entner-Doudoroff pathway, glucose-6P => glyceraldehyde-3P + pyruvate (module M00008, complete in this genome):
Step 1: beta-D-Glucose 6-phosphate => D-Glucono-1,5-lactone 6-phosphate. beta-D-Glucose 6-phosphate + NADP+ <=> D-Glucono-1,5-lactone 6-phosphate + NADPH + H+ (R02736, EC 1.1.1.363, 1.1.1.49). Catalysed by glucose-6-phosphate 1-dehydrogenase: zwf (LLJ08_07260), zwf (LLJ08_09615), zwf (LLJ08_19530).
Step 2: D-Glucono-1,5-lactone 6-phosphate => 6-Phospho-D-gluconate. D-Glucono-1,5-lactone 6-phosphate + H2O <=> 6-Phospho-D-gluconate (R02035, EC 3.1.1.31). Catalysed by 6-phosphogluconolactonase: pgl (LLJ08_07265), pgl (LLJ08_09620); 6-phosphogluconolactonase: LLJ08_19775.
Step 3: 6-Phospho-D-gluconate => 2-Dehydro-3-deoxy-6-phospho-D-gluconate. 6-Phospho-D-gluconate <=> 2-Dehydro-3-deoxy-6-phospho-D-gluconate + H2O (R02036, EC 4.2.1.12). Catalysed by phosphogluconate dehydratase: edd (LLJ08_07245), edd (LLJ08_08430).
Step 4: 2-Dehydro-3-deoxy-6-phospho-D-gluconate <=> D-Glyceraldehyde 3-phosphate + Pyruvate (R05605, EC 4.1.2.14). Catalysed by 2-dehydro-3-deoxyphosphogluconate aldolase / (4S)-4-hydroxy-2-oxoglutarate aldolase: LLJ08_07270, LLJ08_09625.

Glycine cleavage system (module M00621, complete in this genome):
Step 1: Glycine + Lipoylprotein <=> [Protein]-S8-aminomethyldihydrolipoyllysine + CO2 (R03425, EC 1.4.4.2). Catalysed by glycine cleavage system P protein (glycine dehydrogenase): gcvP (LLJ08_00935).
Step 2: [Protein]-S8-aminomethyldihydrolipoyllysine + Tetrahydrofolate <=> Dihydrolipoylprotein + 5,10-Methylenetetrahydrofolate + Ammonia (R04125, EC 2.1.2.10). Catalysed by glycine cleavage system T protein (aminomethyltransferase): gcvT (LLJ08_00925).
Step 3: Dihydrolipoylprotein => Lipoylprotein. Dihydrolipoylprotein + NAD+ <=> Lipoylprotein + NADH + H+ (R03815, EC 1.8.1.4). Catalysed by dihydrolipoyl dehydrogenase: lpdA (LLJ08_11930).
Step 4: From the substrate of step 2: Glycine + Tetrahydrofolate => Ammonia + 5,10-Methylenetetrahydrofolate. Glycine + Tetrahydrofolate + NAD+ <=> 5,10-Methylenetetrahydrofolate + Ammonia + CO2 + NADH + H+ (R01221, EC 1.4.1.27). Catalysed by glycine cleavage system P protein (glycine dehydrogenase): gcvP; dihydrolipoyl dehydrogenase: lpdA; glycine cleavage system T protein (aminomethyltransferase): gcvT; glycine cleavage system H protein: gcvH (LLJ08_00930), LLJ08_19695.

Serine biosynthesis, glycerate-3P => serine (module M00020, complete in this genome):
Step 1: 3-Phospho-D-glycerate => 3-Phosphonooxypyruvate. 3-Phospho-D-glycerate + NAD+ <=> 3-Phosphonooxypyruvate + NADH + H+ (R01513, EC 1.1.1.95). Catalysed by D-3-phosphoglycerate dehydrogenase / 2-oxoglutarate reductase: serA (LLJ08_18620).
Step 2: 3-Phosphonooxypyruvate => O-Phospho-L-serine. O-Phospho-L-serine + 2-Oxoglutarate <=> 3-Phosphonooxypyruvate + L-Glutamate (R04173, EC 2.6.1.52). Catalysed by phosphoserine aminotransferase: serC (LLJ08_09550), serC (LLJ08_10865).
Step 3: O-Phospho-L-serine => L-Serine. O-Phospho-L-serine + H2O <=> L-Serine + Orthophosphate (R00582, EC 3.1.3.3). Catalysed by phosphoserine phosphatase: serB (LLJ08_02365); phosphoserine / homoserine phosphotransferase: thrH (LLJ08_11115).

Citrate cycle, first carbon oxidation, oxaloacetate => 2-oxoglutarate (module M00010, complete in this genome):
Step 1: Oxaloacetate + Acetyl-CoA <=> Citrate. Citrate + CoA <=> Acetyl-CoA + H2O + Oxaloacetate (R00351, EC 2.3.3.1, 2.3.3.5). Catalysed by citrate synthase: gltA (LLJ08_11965); 2-methylcitrate synthase: prpC.
Step 2: Citrate => Isocitrate. Citrate <=> cis-Aconitate + H2O (R01325, EC 4.2.1.3). Catalysed by aconitate hydratase 2 / 2-methylisocitrate dehydratase: acnB; aconitate hydratase A / 2-methylisocitrate dehydratase: acnA. Then: Isocitrate <=> cis-Aconitate + H2O (R01900, EC 4.2.1.3). Catalysed by aconitate hydratase 2 / 2-methylisocitrate dehydratase: acnB; aconitate hydratase A / 2-methylisocitrate dehydratase: acnA. Alternatively: Citrate <=> Isocitrate (R01324, EC 4.2.1.3). Catalysed by aconitate hydratase 2 / 2-methylisocitrate dehydratase: acnB; aconitate hydratase A / 2-methylisocitrate dehydratase: acnA.
Step 3: Isocitrate => 2-Oxoglutarate. Isocitrate + NADP+ <=> Oxalosuccinate + NADPH + H+ (R01899, EC 1.1.1.42). Catalysed by isocitrate dehydrogenase: LLJ08_09750. Then: Oxalosuccinate <=> 2-Oxoglutarate + CO2 (R00268, EC 1.1.1.42). Catalysed by isocitrate dehydrogenase: LLJ08_09750. Alternatively: Isocitrate + NADP+ <=> 2-Oxoglutarate + CO2 + NADPH + H+ (R00267, EC 1.1.1.42). Catalysed by isocitrate dehydrogenase: LLJ08_09750.

Cysteine biosynthesis, serine => cysteine (module M00021, complete in this genome):
Step 1: L-Serine => O-Acetyl-L-serine. L-Serine + Acetyl-CoA <=> O-Acetyl-L-serine + CoA (R00586, EC 2.3.1.30). Catalysed by serine O-acetyltransferase: cysE (LLJ08_05365), cysE (LLJ08_05455).
Step 2: O-Acetyl-L-serine + Hydrogen sulfide => L-Cysteine. O-Acetyl-L-serine + Hydrogen sulfide <=> L-Cysteine + Acetate (R00897, EC 2.5.1.47). Catalysed by cysteine synthase: cysK (LLJ08_08280).

Phosphate acetyltransferase-acetate kinase pathway, acetyl-CoA => acetate (module M00579, complete in this genome):
Step 1: Acetyl-CoA <=> Acetyl phosphate. Acetyl-CoA + Orthophosphate <=> CoA + Acetyl phosphate (R00230, EC 2.3.1.8). Catalysed by phosphate acetyltransferase: pta (LLJ08_15560).
Step 2: Acetyl phosphate <=> Acetate. ATP + Acetate <=> ADP + Acetyl phosphate (R00315, EC 2.7.2.1). Catalysed by acetate kinase: LLJ08_15555.

Reductive pentose phosphate cycle (Calvin cycle) (module M00165, partly present):
Step 1: CO2 + D-Ribulose 1,5-bisphosphate => 3-Phospho-D-glycerate. Reaction R00024.
Step 2: 3-Phospho-D-glycerate <=> 3-Phospho-D-glyceroyl phosphate. Reaction R01512.
Step 3: 3-Phospho-D-glyceroyl phosphate <=> D-Glyceraldehyde 3-phosphate. Reaction R01061 (LLJ08_07310), as in step 6 of module M00001.
Step 4: D-Glyceraldehyde 3-phosphate <=> Glycerone phosphate. Reaction R01015 (tpiA), as in step 5 of module M00001.
Step 5: D-Glyceraldehyde 3-phosphate + Glycerone phosphate <=> D-Fructose 1,6-bisphosphate. Reaction R01068 (fba), as in step 4 of module M00001.
Step 6: D-Fructose 1,6-bisphosphate => D-Fructose 6-phosphate. D-Fructose 1,6-bisphosphate + H2O <=> D-Fructose 6-phosphate + Orthophosphate (R00762, EC 3.1.3.11). Catalysed by fructose-1,6-bisphosphatase I: LLJ08_19000.
Step 7: D-Fructose 6-phosphate + D-Glyceraldehyde 3-phosphate <=> D-Erythrose 4-phosphate + D-Xylulose 5-phosphate. Reaction R01067 (tkt), as in step 1 of module M00007.
Step 8: D-Erythrose 4-phosphate + Glycerone phosphate => Sedoheptulose 1,7-bisphosphate. Sedoheptulose 1,7-bisphosphate <=> Glycerone phosphate + D-Erythrose 4-phosphate (R01829, EC 4.1.2.13). Catalysed by fructose-bisphosphate aldolase, class II: fba.
Step 9: From the product of step 7: D-Erythrose 4-phosphate + D-Fructose 6-phosphate <=> Sedoheptulose 7-phosphate + D-Glyceraldehyde 3-phosphate. Reaction R08575 (tal), as in step 2 of module M00007.
Step 10: From the product of step 8: Sedoheptulose 1,7-bisphosphate => Sedoheptulose 7-phosphate. Reaction R01845.
Step 11: Sedoheptulose 7-phosphate + D-Glyceraldehyde 3-phosphate <=> D-Ribose 5-phosphate + D-Xylulose 5-phosphate. Reaction R01641 (tkt), as in step 3 of module M00007.
Step 12: D-Ribose 5-phosphate <=> D-Ribulose 5-phosphate. Reaction R01056 (rpiA), as in step 5 of module M00007.
Step 13: From the product of step 11: D-Xylulose 5-phosphate <=> D-Ribulose 5-phosphate. Reaction R01529 (rpe), as in step 4 of module M00007.
Step 14: D-Ribulose 5-phosphate => D-Ribulose 1,5-bisphosphate. Reaction R01523.

Formaldehyde assimilation, serine pathway (module M00346, partly present):
Step 1: Glycine => L-Serine. 5,10-Methylenetetrahydrofolate + Glycine + H2O <=> Tetrahydrofolate + L-Serine (R00945, EC 2.1.2.1). Catalysed by glycine hydroxymethyltransferase: LLJ08_16485.
Step 2: L-Serine => Hydroxypyruvate. Reaction R00588.
Step 3: Hydroxypyruvate => D-Glycerate. D-Glycerate + NAD+ <=> Hydroxypyruvate + NADH + H+ (R01388, EC 1.1.1.29). Catalysed by glycerate dehydrogenase: LLJ08_15600.
Step 4: D-Glycerate => 2-Phospho-D-glycerate. D-Glycerate + ATP <=> 2-Phospho-D-glycerate + ADP (R08572, EC 2.7.1.165). Catalysed by glycerate 2-kinase: LLJ08_05025.
Step 5: 2-Phospho-D-glycerate <=> Phosphoenolpyruvate. Reaction R00658 (eno), as in step 9 of module M00001.
Step 6: Phosphoenolpyruvate => Oxaloacetate. Orthophosphate + Oxaloacetate <=> H2O + Phosphoenolpyruvate + CO2 (R00345, EC 4.1.1.31). Catalysed by phosphoenolpyruvate carboxylase: ppc (LLJ08_06945).
Step 7: Oxaloacetate <=> (S)-Malate. Reaction R00342.
Step 8: (S)-Malate => L-Malyl-CoA. Reaction R01256.
Step 9: L-Malyl-CoA <=> Glyoxylate. Reaction R00473.
Step 10: Glyoxylate => Glycine. Reaction R00588.

Glyoxylate cycle (module M00012, partly present):
Step 1: Acetyl-CoA + Oxaloacetate <=> Citrate. Reaction R00351 (gltA, prpC), as in step 1 of module M00010.
Step 2: Citrate => cis-Aconitate. Reaction R01325 (acnB, acnA), as in step 2 of module M00010.
Step 3: cis-Aconitate => Isocitrate. Reaction R01900 (acnB, acnA), as in step 2 of module M00010.
Step 4: Isocitrate => Glyoxylate. Isocitrate <=> Succinate + Glyoxylate (R00479, EC 4.1.3.1). Catalysed by isocitrate/methylisocitrate lyase: LLJ08_09705.
Step 5: Acetyl-CoA + Glyoxylate <=> (S)-Malate. (S)-Malate + CoA <=> Acetyl-CoA + H2O + Glyoxylate (R00472, EC 2.3.3.9). Catalysed by malate synthase: LLJ08_01805, LLJ08_18440.
Step 6: (S)-Malate <=> Oxaloacetate. Reaction R00342.

Further reactions:
- Acetyl-CoA => Malonyl-CoA. ATP + Acetyl-CoA + HCO3- <=> ADP + Orthophosphate + Malonyl-CoA (R00742, EC 6.4.1.2). Catalysed by acetyl-CoA carboxylase, biotin carboxylase subunit: accC (LLJ08_04210); acetyl-CoA carboxylase carboxyl transferase subunit alpha: LLJ08_13800; acetyl-CoA carboxylase carboxyl transferase subunit beta: accD (LLJ08_12365); acetyl-CoA carboxylase biotin carboxyl carrier protein: accB (LLJ08_04215).
- 3-Hydroxypropionyl-CoA => Propenoyl-CoA. 3-Hydroxypropionyl-CoA <=> Propenoyl-CoA + H2O (R03045, EC 4.2.1.17). Catalysed by 3-hydroxyacyl-CoA dehydrogenase / enoyl-CoA hydratase / 3-hydroxybutyryl-CoA epimerase / enoyl-CoA isomerase: fadB (LLJ08_12725).
- Crotonoyl-CoA <=> (S)-3-Hydroxybutanoyl-CoA. (S)-3-Hydroxybutanoyl-CoA <=> Crotonoyl-CoA + H2O (R03026, EC 4.2.1.17). Catalysed by 3-hydroxyacyl-CoA dehydrogenase / enoyl-CoA hydratase / 3-hydroxybutyryl-CoA epimerase / enoyl-CoA isomerase: fadB.
- (S)-3-Hydroxybutanoyl-CoA <=> Acetoacetyl-CoA. (S)-3-Hydroxybutanoyl-CoA + NAD+ <=> Acetoacetyl-CoA + NADH + H+ (R01975, EC 1.1.1.35). Catalysed by 3-hydroxyacyl-CoA dehydrogenase / enoyl-CoA hydratase / 3-hydroxybutyryl-CoA epimerase / enoyl-CoA isomerase: fadB.
- Acetoacetyl-CoA <=> Acetyl-CoA. 2 Acetyl-CoA <=> CoA + Acetoacetyl-CoA (R00238, EC 2.3.1.9). Catalysed by acetyl-CoA C-acetyltransferase: LLJ08_04560, LLJ08_11725.
- Pyruvate => Phosphoenolpyruvate. ATP + Pyruvate + H2O <=> AMP + Phosphoenolpyruvate + Orthophosphate (R00199, EC 2.7.9.2). Catalysed by pyruvate, water dikinase: ppsA (LLJ08_11060).
- Succinate <=> Succinyl-CoA. ATP + Succinate + CoA <=> ADP + Orthophosphate + Succinyl-CoA (R00405, EC 6.2.1.5). Catalysed by succinyl-CoA synthetase alpha subunit: sucD (LLJ08_11920); succinyl-CoA synthetase beta subunit: sucC (LLJ08_11925).
- (R)-3-Hydroxybutanoyl-CoA <=> Crotonoyl-CoA. (R)-3-Hydroxybutanoyl-CoA <=> Crotonoyl-CoA + H2O (R03027, EC 4.2.1.55). Catalysed by 3-hydroxybutyryl-CoA dehydratase: LLJ08_05835.
- Pyruvate => Oxaloacetate. ATP + Pyruvate + HCO3- <=> ADP + Orthophosphate + Oxaloacetate (R00344, EC 6.4.1.1). Catalysed by pyruvate carboxylase subunit B: oadA (LLJ08_19505).
- Hydrogen peroxide => Oxygen. 2 Hydrogen peroxide <=> Oxygen + 2 H2O (R00009, EC 1.11.1.6). Catalysed by catalase: LLJ08_17150, katE (LLJ08_20675).
- beta-D-Glucose 6-phosphate => D-Glucono-1,5-lactone 6-phosphate. beta-D-Glucose 6-phosphate + NAD+ <=> D-Glucono-1,5-lactone 6-phosphate + NADH + H+ (R10907, EC 1.1.1.363). Catalysed by glucose-6-phosphate 1-dehydrogenase: zwf.
- Acetate => Acetyl-CoA. ATP + Acetate + CoA <=> AMP + Diphosphate + Acetyl-CoA (R00235, EC 6.2.1.1). Catalysed by acetyl-CoA synthetase: acs (LLJ08_12740).
- 10-Formyltetrahydrofolate => 5,10-Methenyltetrahydrofolate. 5,10-Methenyltetrahydrofolate + H2O <=> 10-Formyltetrahydrofolate + H+ (R01655, EC 3.5.4.9). Catalysed by methylenetetrahydrofolate dehydrogenase (NADP+) / methenyltetrahydrofolate cyclohydrolase: folD (LLJ08_10985).
- 5,10-Methenyltetrahydrofolate => 5,10-Methylenetetrahydrofolate. 5,10-Methylenetetrahydrofolate + NADP+ <=> 5,10-Methenyltetrahydrofolate + NADPH (R01220, EC 1.5.1.5). Catalysed by methylenetetrahydrofolate dehydrogenase (NADP+) / methenyltetrahydrofolate cyclohydrolase: folD.
- 5,10-Methylenetetrahydrofolate => 5-Methyltetrahydrofolate. 5-Methyltetrahydrofolate + NAD+ <=> 5,10-Methylenetetrahydrofolate + NADH + H+ (R07168, EC 1.5.1.54). Catalysed by methylenetetrahydrofolate reductase (NADH): metF (LLJ08_01600).
- Propanoyl-CoA => Propenoyl-CoA. Electron-transferring flavoprotein + Propanoyl-CoA <=> Reduced electron-transferring flavoprotein + Propenoyl-CoA (R04432, EC 1.3.8.1). Catalysed by butyryl-CoA dehydrogenase: LLJ08_11720.
- 3-Oxopropanoate => Acetyl-CoA. 3-Oxopropanoate + CoA + NAD+ <=> Acetyl-CoA + CO2 + NADH + H+ (R00705, EC 1.2.1.18, 1.2.1.27). Catalysed by malonate-semialdehyde dehydrogenase (acetylating) / methylmalonate-semialdehyde dehydrogenase: LLJ08_11680, LLJ08_18155.
- 3-Oxopropanoate => Acetyl-CoA. 3-Oxopropanoate + CoA + NADP+ <=> Acetyl-CoA + CO2 + NADPH + H+ (R00706, EC 1.2.1.18). Catalysed by malonate-semialdehyde dehydrogenase (acetylating) / methylmalonate-semialdehyde dehydrogenase: LLJ08_11680, LLJ08_18155.
- Pyruvate => Acetyl-CoA. Pyruvate + CoA + NAD+ <=> Acetyl-CoA + CO2 + NADH + H+ (R00209, EC 1.2.1.104). Catalysed by pyruvate dehydrogenase E1 component: aceE (LLJ08_02160); dihydrolipoyl dehydrogenase: lpdA; pyruvate dehydrogenase E2 component (dihydrolipoyllysine-residue acetyltransferase): aceF (LLJ08_02155).
- Butanoyl-CoA => Crotonoyl-CoA. Butanoyl-CoA + FAD <=> FADH2 + Crotonoyl-CoA (R01175, EC 1.3.8.1). Catalysed by butyryl-CoA dehydrogenase: LLJ08_11720.
- (S)-3-Hydroxybutanoyl-CoA <=> Acetoacetyl-CoA. (S)-3-Hydroxybutanoyl-CoA + NADP+ <=> Acetoacetyl-CoA + NADPH + H+ (R01976, EC 1.1.1.157). Catalysed by 3-hydroxybutyryl-CoA dehydrogenase: LLJ08_18250.
- 2-Oxoglutarate => Succinyl-CoA. 2-Oxoglutarate + CoA + NAD+ <=> Succinyl-CoA + CO2 + NADH + H+ (R08549, EC 1.2.1.105). Catalysed by 2-oxoglutarate dehydrogenase E1 component: LLJ08_11940; dihydrolipoyl dehydrogenase: lpdA; 2-oxoglutarate dehydrogenase E2 component (dihydrolipoamide succinyltransferase): odhB (LLJ08_11935).
- alpha-D-Glucose 6-phosphate <=> beta-D-Fructose 6-phosphate (R02740, EC 5.3.1.9). Catalysed by glucose-6-phosphate isomerase: pgi.
- L-Serine => Ammonia + Pyruvate. L-Serine <=> Pyruvate + Ammonia (R00220, EC 4.3.1.19). Catalysed by threonine dehydratase: ilvA (LLJ08_18585).
- Formate => CO2. Formate + NAD+ <=> H+ + CO2 + NADH (R00519, EC 1.17.1.9). Catalysed by formate dehydrogenase major subunit: fdnG (LLJ08_19605); formate dehydrogenase iron-sulfur subunit: fdxH (LLJ08_19610); formate dehydrogenase subunit gamma: LLJ08_19615.
- D-Gluconic acid => 6-Phospho-D-gluconate. ATP + D-Gluconic acid <=> ADP + 6-Phospho-D-gluconate (R01737, EC 2.7.1.12). Catalysed by gluconokinase: LLJ08_10240.
- Formaldehyde => Formate. S-Formylglutathione + H2O <=> Formate + Glutathione (R00527, EC 3.1.2.12). Catalysed by S-formylglutathione hydrolase: fghA (LLJ08_13745).
- Formaldehyde => Formate. S-(Hydroxymethyl)glutathione + NAD+ <=> S-Formylglutathione + NADH + H+ (R06983, EC 1.1.1.284). Catalysed by S-(hydroxymethyl)glutathione dehydrogenase / alcohol dehydrogenase: LLJ08_13750.
- Formamide => Formate + Ammonia. Formamide + H2O <=> Formate + Ammonia (R00524, EC 3.5.1.49). Catalysed by formamidase: LLJ08_14090.
- Links beta-D-Glucose and D-Glucono-1,5-lactone. beta-D-Glucose + NAD+ <=> D-Glucono-1,5-lactone + NADH + H+ (R01520, EC 1.1.1.47). Catalysed by glucose 1-dehydrogenase: LLJ08_01820.
- Links beta-D-Glucose and D-Glucono-1,5-lactone. beta-D-Glucose + NADP+ <=> D-Glucono-1,5-lactone + NADPH + H+ (R01521, EC 1.1.1.47). Catalysed by glucose 1-dehydrogenase: LLJ08_01820.

Modules complete in this genome:
- Serine biosynthesis, glycerate-3P => serine (M00020)
- Cysteine biosynthesis, serine => cysteine (M00021)
- Citrate cycle, first carbon oxidation, oxaloacetate => 2-oxoglutarate (M00010)
- Citrate cycle, second carbon oxidation, 2-oxoglutarate => oxaloacetate (M00011)
- Glycolysis, core module involving three-carbon compounds (M00002)
- Glycolysis (Embden-Meyerhof pathway), glucose => pyruvate (M00001)
- Pentose phosphate pathway, non-oxidative phase, fructose-6P => ribose-5P (M00007)
- Entner-Doudoroff pathway, glucose-6P => glyceraldehyde-3P + pyruvate (M00008)
- Glycine cleavage system (M00621)
- Phosphate acetyltransferase-acetate kinase pathway, acetyl-CoA => acetate (M00579)
- Pyruvate oxidation, pyruvate => acetyl-CoA (M00307)
- Methylcitrate cycle (M00982)
